EMBL GEMs Pseudomonas stutzeri 28a24: Glycine, serine, alanine, and threonine metabolism
Organism: Pseudomonas stutzeri 28a24
3 reactions and 3 genes.
The model file names no subsystems; reactions are grouped by the subsystem or pathway that their identifiers have in BiGG, VMH, KEGG or MetaCyc, so a group may be only a fragment of its pathway.

- L-Homoserine + Nicotinamide adenine dinucleotide <-> L-Aspartate 4-semialdehyde + H+ + Nicotinamide adenine dinucleotide - reduced in the cytosol. HSDx (EC 1.1.1.3), encoded by WP_025240722.1.
- L-Allo-threonine -> Acetaldehyde + Glycine in the cytosol. L-allo-Threonine Aldolase (EC 4.1.2.5), encoded by WP_025241187.1 or WP_025241842.1.
- L-Threonine -> Acetaldehyde + Glycine in the cytosol. Threonine aldolase (EC 4.1.2.5), encoded by WP_025241187.1 or WP_025241842.1.

Genes: WP_025240722.1, WP_025241187.1, WP_025241842.1